Reactions with no subsystem in Parvimonas micra ATCC 33270
Subsystem of AGORA 1.03 Parvimonas micra ATCC 33270, a genome-scale metabolic model of Parvimonas micra ATCC 33270. It holds 2 reactions and 1 gene.

- 4.5 H+ [cytosol] + NADH [cytosol] + Ubiquinone-8 [cytosol] -> 3.5 H+ [extracellular space] + NAD+ [cytosol] + Ubiquinol-8 [cytosol]. NADH dehydrogenase (ubiquinone-8 & 3.5 protons) (EC 1.6.5.3), encoded by 411465.1.peg.1441.
- 0.0078094 acyl carrier protein + 0.092476 Peptidoglycan polymer (n subunits) + 0.50006 L-alanine + 0.0078094 S-Adenosyl-L-methionine + 0.28827 L-argininium(1+) + 0.23468 L-asparagine + 0.23468 L-aspartate(1-) + 40.1701 ATP + 0.0078094 calcium(2+) + 0.0078094 Chloride + 0.0078094 CoA + 0.0078094 Co2+ + 0.12988 CTP + 0.0078094 Cu2+ + 0.08898 L-cysteine + 0.011747 dATP + 0.011747 dCTP + 0.011747 dGTP + DNA replication + 0.011747 dTTP + 0.0078094 FAD + 0.0078094 Fe2+ + 0.0078094 Fe3+ + 0.25601 L-glutamine + 0.25601 L-glutamate(1-) + 0.5958 Glycine + 0.2091 GTP + 34.7965 H2O + 0.092623 L-histidine + 0.28255 L-isoleucine + 0.0078094 potassium + 0.43866 L-leucine + 0.33355 L-lysinium(1+) + 0.14934 L-methionine + 0.0078094 magnesium + 0.0078094 Mn2+ + 0.0078094 NAD+ + 0.0078094 NADP+ + 0.18056 L-phenylalanine + 0.21543 L-proline + Protein biosynthesis + 0.0078094 Pyridoxal 5-phosphate + 0.0078094 Riboflavin + RNA transcription + 0.2097 L-serine + 0.0078094 sulfate + 0.24665 L-threonine + 0.055157 L-tryptophan + 0.13425 L-tyrosine + 0.092476 Undecaprenyl diphosphate + 0.14027 UTP + 0.4116 L-valine + 0.0078094 Zinc -> 0.092476 Peptidoglycan polymer (n-1 subunits) + 40 ADP + 0.0078094 apoprotein + Produced biomass + 40 H+ + 39.9922 phosphate + 0.6024 Diphosphate in the cytosol. biomass525, no gene assigned.